Gut microbiome atlas model msp_0172: Aminobenzoate degradation
Organism: Ruthenibacterium lactatiformans (metagenomic species pangenome msp_0172)
3 reactions.
The model file names no subsystems; reactions are grouped by the subsystem or pathway that their identifiers have in BiGG, VMH, KEGG or MetaCyc, so a group may be only a fragment of its pathway.

1. 4-Nitrophenyl phosphate phosphohydrolase (rxn02166), EC 3.1.3.1, 3.1.3.2, 3.1.3.41
   H2O + 4-Nitrophenyl phosphate -> Phosphate + H+ + PNP  (cytosol)

2. NADPH:p-benzoquinone oxidoreductase (rxn03558), EC 1.6.5.6, 1.6.5.2
   NADPH + H+ + Chinone -> NADP + Quinol  (cytosol)

3. 3-hydroxy-5-oxohexanoyl-CoA:acetate CoA-transferase (rxn07623), EC 2.8.3.8
   Acetyl-CoA + 3-Hydroxy-5-oxohexanoate <-> Acetate + 3-Hydroxy-5-oxohexanoyl-CoA  (cytosol)